Tyrosine metabolism in Sinorhizobium meliloti (strain BL225C)
Subsystem of Path2Models BMID000000142230, a genome-scale metabolic model of Sinorhizobium meliloti (strain BL225C). It holds 11 reactions and 22 genes.
The model assigns no subsystems; reactions are grouped by the KEGG pathway of their KEGG reaction, so a group may be only a fragment of its pathway. Arrows are two-way because the pipeline did not curate directions.

- 2 H(+) + succinate(2-) + NADPH <-> 4-oxobutanoate + H2O + NADP(+) in the intracellular. Succinate-semialdehyde:NADP+ oxidoreductase (EC 1.2.1.16, 1.2.1.79), encoded by SinmeB_3812 or SinmeB_4296 or SinmeB_5061 or SinmeB_5544 or SinmeB_6010.
- 2 H(+) + NADH(2-) + succinate(2-) <-> 4-oxobutanoate + H2O + NAD(+) in the intracellular. Succinate-semialdehyde:NAD+ oxidoreductase (EC 1.2.1.16, 1.2.1.24), encoded by SinmeB_3812 or SinmeB_4296 or SinmeB_5061 or SinmeB_5544 or SinmeB_6010.
- 3,4-dihydroxyphenylethyleneglycol + NAD(+) <-> H(+) + NADH(2-) + 3,4-dihydroxymandelaldehyde in the intracellular. 3,4-dihydroxyphenylethyleneglycol:NAD+ oxidoreductase (EC 1.1.1.1), encoded by SinmeB_1022 or SinmeB_4493 or SinmeB_5760 or SinmeB_6211.
- 4-oxobutanoate + pyruvate <-> 4-hydroxy-2-ketopimelate in the intracellular. 4-hydroxy-2-oxo-heptandioate succinate semialdehyde-lyase (pyruvate-forming) (EC 4.1.2.-, 4.1.2.n4), encoded by SinmeB_3122.
- H(+) + 4-maleylacetoacetate <-> homogentisate + dioxygen in the intracellular. Homogentisate:oxygen 1,2-oxidoreductase (decyclizing) (EC 1.13.11.5), encoded by SinmeB_2769.
- CO(2) + homogentisate <-> 3-(4-hydroxyphenyl)pyruvate + dioxygen in the intracellular. 4-Hydroxyphenylpyruvate:oxygen oxidoreductase (hydroxylating,decarboxylating) (EC 1.13.11.27), encoded by SinmeB_2772 or SinmeB_4742.
- 2-oxoglutarate + L-tyrosine zwitterion <-> 3-(4-hydroxyphenyl)pyruvate + L-glutamate in the intracellular. L-tyrosine:2-oxoglutarate aminotransferase (EC 2.6.1.1, 2.6.1.5, 2.6.1.57, 2.6.1.9), encoded by SinmeB_2152 or SinmeB_3058 or SinmeB_0671 or SinmeB_2493 or SinmeB_3040 or SinmeB_6491 or SinmeB_3413.
- H(+) + H2O + dioxygen + L-tyrosine zwitterion <-> H(+) + NH4(+) + 3-(4-hydroxyphenyl)pyruvate + hydrogen peroxide in the intracellular. L-Tyrosine:oxygen oxidoreductase (deaminating) (EC 1.4.3.2), encoded by SinmeB_0671 or SinmeB_2152 or SinmeB_2493 or SinmeB_3040 or SinmeB_3058 or SinmeB_3413 or SinmeB_6491.
- pyruvate + L-tyrosine zwitterion <-> 3-(4-hydroxyphenyl)pyruvate + L-alanine zwitterion in the intracellular. L-tyrosine:pyruvate aminotransferase (EC 2.6.1.58), encoded by SinmeB_0671 or SinmeB_2152 or SinmeB_2493 or SinmeB_3040 or SinmeB_3058 or SinmeB_3413 or SinmeB_6491.
- H2O + 4-fumarylacetoacetate(2-) <-> H(+) + acetoacetate + fumarate(2-) in the intracellular. 4-fumarylacetoacetate fumarylhydrolase (EC 3.7.1.2), encoded by SinmeB_2768.
- H2O + 3-fumarylpyruvate <-> H(+) + pyruvate + fumarate(2-) in the intracellular. 3-fumarylpyruvate fumarylhydrolase (EC 3.7.1.-, 3.7.1.20, 3.7.1.5), encoded by SinmeB_1722.